# Exopolysaccharide biosynthesis - Clostridioides difficile R20291
KEGG pathway cdl00543
Organism: Clostridioides difficile R20291 (Prokaryotes > Bacteria > Clostridia > Clostridioides)
Projected from a reference pathway through KEGG orthologs, so not all of it need apply to this organism.
Class: Metabolism > Glycan biosynthesis and metabolism

## Genes
CDR20291_0963: putative uncharacterized protein [K19294]
CDR20291_2430: putative polysaccharide O-acetylase [K19294]
cysA (CDR20291_1493): serine acetyltransferase [K00640; EC 2.3.1.30]
